Organism: Saccharomyces cerevisiae
Category: Metabolite Pathway / Metabolic

## Description
The biosynthesis of cardiolipin (CL) begins in the endoplasmic reticulum. Glycerone phosphate interacts with an NADPH resulting in the release of NADP and glycerol 3-phosphate. Glycerol 3-phosphate reacts with glycerol-3-phosphate O-acyltransferase resulting in the release of 1-acyl-sn-glycerol 3-phosphate (lysophosphatidic acid or LysoPA). The resulting compound reacts with an acyl-CoA via lysophosphatidate acyltransferase, resulting in the release of a phosphatidic acid (PA or 1,2-diacyl-sn-glycerol 3-phosphate). Phosphatidic acid is transported to the mitochondrial outer membrane. Once in, it gets transported into the mitochondrial inner membrane. The phosphatidic acid reacts with cytidine triphosphate through a phosphatidate cytidyltransferase resulting in the release of a CDP-diacylglycerol (CDP-DG). The resulting compound reacts with a glycerol 3-phosphate through a CDP-diacylglycerol-glycerol-3-phosphate 3-phosphatidyltransferase resulting in the release of cytidine monophosphate and phosphatidylglycerophosphate (PGP). PGP reacts with phosphatidylglycerophosphatase GEP4 resulting in the release of phosphatidylglycerol (PG). PG reacts with a CDP-DG through a cardiolipin synthase resulting in the release of CL and cytidine monophosphate. Cardiolipin remodelling begins with the removal of an acyl chain to form 1-monolysocardiolipin (1-MLCL) via the lipase Cld1p. This is followed by the enzyme Taz1p transferring an acyl chain from a phospholipid (e.g. phosphatidylcholine) to reform cardiolipin.

## Proteins
Glycerol-3-phosphate O-acyltransferase 2 (GPT2, P36148); Glycerol-3-phosphate O-acyltransferase 1 (SCT1, P32784); acyl-CoA:lyso-phospholipid acyltransferase (ALE1, Q08548); Probable 1-acyl-sn-glycerol-3-phosphate acyltransferase (SLC1, P33333); Lipase 4 (TGL4, P36165); Lysophosphatidic acid:oleoyl-CoA acyltransferase 1 (LOA1, Q06508); Lipase 5 (TGL5, Q12043); CDP-diacylglycerol--glycerol-3-phosphate 3-phosphatidyltransferase (PGS1, P25578); Phosphatidate cytidylyltransferase, mitochondrial (TAM41, P53230); Phosphatidylglycerophosphatase GEP4, mitochondrial (GEP4, P38812); Protein UPS1, mitochondrial (UPS1, Q05776); Mitochondrial distribution and morphology protein 34 (MDM34, P53083); Phosphatidate cytidylyltransferase (CDS1, P38221); Mitochondrial distribution and morphology protein 35 (MDM35, O60200); Maintenance of mitochondrial morphology protein 1 (MMM1, P41800); Mitochondrial distribution and morphology protein 10 (MDM10, P18409); Mitochondrial distribution and morphology protein 12 (MDM12, Q92328); Cardiolipin synthase (CMP-forming) (CRD1, Q07560); lipase Cldp1 (CENPK1137D_3078, N1P9W4); transacylase Taz1p (CENPK1137D_1833, N1NWI7)

## Metabolites
(2E)-Hexadecenoyl-CoA; 1-MLCL(0:0/16:0/16:0/16:0); 1-palmitoylglycerol 3-phosphate; 2-MLCL(16:0/16:0/16:0/0:0); CDP-DG(14:0/14:1(11Z)); CDP-DG(16:1(9Z)/18:1(11Z)); CL(14:0/14:1(11Z)/16:1(9Z)/18:1(11Z)); Coenzyme A; Cytidine monophosphate; Cytidine triphosphate; Glycerol 3-phosphate; Glycerone phosphate; Hydrogen Ion; NADP; NADPH; PA(14:0/14:1(11Z)); PG(16:0/16:0); PGP(16:0/16:0); Palmityl-CoA; Phosphate; Pyrophosphate; Water

## Steps
1. Hydrogen Ion + Glycerone phosphate + NADPH => NADP + Glycerol 3-phosphate
2. (2E)-Hexadecenoyl-CoA + Glycerol 3-phosphate => Coenzyme A + 1-palmitoylglycerol 3-phosphate; catalyst: Glycerol-3-phosphate O-acyltransferase (GPT2, SCT1)
3. Palmityl-CoA + 1-palmitoylglycerol 3-phosphate => Coenzyme A + PA(14:0/14:1(11Z)); catalyst: oleoyl-CoA: lysophosphatidate acyltransferase (LOA1, ALE1, TGL4, SLC1, TGL5)
4. Transport: PA(14:0/14:1(11Z)) [Mitochondrial Outer Membrane] => PA(14:0/14:1(11Z)) [Inner Membrane]; transporter: Ups1/Mdm35p heterodimer (UPS1, MDM35)
5. Transport: PA(14:0/14:1(11Z)) [Endoplasmic Reticulum] => PA(14:0/14:1(11Z)) [Mitochondrial Outer Membrane]; transporter: ERMES COMPLEX (MMM1, MDM12, MDM10, MDM34)
6. PA(14:0/14:1(11Z)) + Cytidine triphosphate + Hydrogen Ion => CDP-DG(14:0/14:1(11Z)) + Pyrophosphate; catalyst: Phosphatidate cytidylyltransferase (CDS1, TAM41); EC 2.7.7.41
7. CDP-DG(14:0/14:1(11Z)) + Glycerol 3-phosphate => Cytidine monophosphate + PGP(16:0/16:0) + Hydrogen Ion; catalyst: CDP-diacylglycerol--glycerol-3-phosphate 3-phosphatidyltransferase (PGS1); EC 2.7.8.5
8. Water + PGP(16:0/16:0) => PG(16:0/16:0) + Phosphate; catalyst: Phosphatidylglycerophosphatase GEP4, mitochondrial (GEP4); EC 3.1.3.27
9. PG(16:0/16:0) + CDP-DG(16:1(9Z)/18:1(11Z)) => Cytidine monophosphate + Hydrogen Ion + CL(14:0/14:1(11Z)/16:1(9Z)/18:1(11Z)); catalyst: Cardiolipin synthase (CMP-forming) (CRD1); EC 2.7.8.41
10. CL(14:0/14:1(11Z)/16:1(9Z)/18:1(11Z)) => CL(14:0/14:1(11Z)/16:1(9Z)/18:1(11Z)) (the change is not specified)
11. CL(14:0/14:1(11Z)/16:1(9Z)/18:1(11Z)) => 1-MLCL(0:0/16:0/16:0/16:0); catalyst: lipase Cldp1 (CENPK1137D_3078)
12. 1-MLCL(0:0/16:0/16:0/16:0) => 2-MLCL(16:0/16:0/16:0/0:0)
13. 2-MLCL(16:0/16:0/16:0/0:0) => 2-MLCL(16:0/16:0/16:0/0:0) (the change is not specified)
14. 2-MLCL(16:0/16:0/16:0/0:0) => CL(14:0/14:1(11Z)/16:1(9Z)/18:1(11Z)); catalyst: transacylase Taz1p (CENPK1137D_1833)

## References
PMID 8196651, PMID 7961476, PMID 15210723, PMID 7476212, PMID 8789261, PMID 9169874, PMID 11544256, PMID 8196765, PMID 24374639, PMID 7608137, PMID 1332308, PMID 8972579, PMID 8203164

Pathway: Cardiolipin Biosynthesis CL(14:0/14:1(11Z)/16:1(9Z)/18:1(11Z)) (SMP0007521, PW008379)